KBase model GCF_001553935.1: Glycolysis / Gluconeogenesis
Organism: Actinomyces oris
19 reactions and 21 genes.
The model file names no subsystems; reactions are grouped by the subsystem or pathway that their identifiers have in BiGG, VMH, KEGG or MetaCyc, so a group may be only a fragment of its pathway.

1. Salicin 6-phosphate glucohydrolase, EC 3.2.1.86
   H2O + Salicin-6P => beta-D-Glucose 6-phosphate + Saligenin  (cytosol)
   Genes: AXE84_RS11310

2. beta-D-Glucose 6-phosphate ketol-isomerase, EC 5.3.1.9
   beta-D-Glucose 6-phosphate <=> D-fructose-6-phosphate  (cytosol)
   Genes: AXE84_RS11225 and AXE84_RS06620

3. ATP:beta-D-glucose 6-phosphotransferase, EC 2.7.1.1, 2.7.1.2
   ATP + beta-D-Glucose <=> ADP + H+ + beta-D-Glucose 6-phosphate  (cytosol)
   Genes: AXE84_RS05260

4. alpha-D-Glucose 6-phosphate ketol-isomerase, EC 5.1.3.15, 5.3.1.9
   D-glucose-6-phosphate <=> beta-D-Glucose 6-phosphate  (cytosol)
   Genes: AXE84_RS11225 and AXE84_RS06620

5. D-Glyceraldehyde-3-phosphate:NAD+ oxidoreductase(phosphorylating), EC 1.2.1.12, 1.2.1.59
   NAD + Phosphate + Glyceraldehyde3-phosphate <=> NADH + H+ + 1,3-Bisphospho-D-glycerate  (cytosol)
   Genes: AXE84_RS00325 and AXE84_RS11285

6. ATP:3-phospho-D-glycerate 1-phosphotransferase, EC 2.7.2.3
   ATP + 3-Phosphoglycerate <=> ADP + 1,3-Bisphospho-D-glycerate  (cytosol)
   Genes: AXE84_RS11280

7. 3-Phospho-D-glyceroyl phosphate phosphohydrolase, EC 3.6.1.7
   H2O + 1,3-Bisphospho-D-glycerate => Phosphate + H+ + 3-Phosphoglycerate  (cytosol)
   Genes: AXE84_RS01285

8. 2-Phospho-D-glycerate 2,3-phosphomutase, EC 5.4.2.1, 5.4.2.11, 5.4.2.12
   2-Phospho-D-glycerate <=> 3-Phosphoglycerate  (cytosol)
   Genes: AXE84_RS03535

9. GTP:oxaloacetate carboxy-lyase (adding GTP;phosphoenolpyruvate-forming), EC 4.1.1.32
   Oxaloacetate + GTP <=> CO2 + GDP + Phosphoenolpyruvate  (cytosol)
   Genes: AXE84_RS03210

10. ATP:pyruvate 2-O-phosphotransferase, EC 2.7.1.40
   ATP + Pyruvate <=> ADP + Phosphoenolpyruvate + H+  (cytosol)
   Genes: AXE84_RS11420

11. 2-phospho-D-glycerate hydro-lyase (phosphoenolpyruvate-forming), EC 4.2.1.11
   2-Phospho-D-glycerate <=> H2O + Phosphoenolpyruvate  (cytosol)
   Genes: AXE84_RS06535

12. (S)-Lactate:NAD+ oxidoreductase, EC 1.1.1.27
   NAD + L-Lactate <=> NADH + Pyruvate + H+  (cytosol)
   Genes: AXE84_RS00270 and AXE84_RS02500

13. pyruvate:thiamin diphosphate acetaldehydetransferase (decarboxylating), EC 1.2.4.1, 2.2.1.6, 4.1.1.1
   Pyruvate + TPP + H+ => CO2 + 2-Hydroxyethyl-ThPP  (cytosol)
   Genes: (AXE84_RS00900 and AXE84_RS00895) or AXE84_RS10290

14. 2-(alpha-Hydroxyethyl)thiamine diphosphate:lipoamide, EC 1.2.4.1
   Lipoamide + 2-Hydroxyethyl-ThPP <=> TPP + S-Acetyldihydrolipoamide  (cytosol)
   Genes: AXE84_RS10290

15. D-glyceraldehyde-3-phosphate aldose-ketose-isomerase, EC 5.3.1.1
   Glyceraldehyde3-phosphate <=> Glycerone-phosphate  (cytosol)
   Genes: AXE84_RS11275

16. Arbutin 6-phosphate glucohydrolase, EC 3.2.1.86
   H2O + Arbutin-6P => Quinol + beta-D-Glucose 6-phosphate  (cytosol)
   Genes: AXE84_RS11310

17. Ethanol:NAD+ oxidoreductase, EC 1.1.1.1, 1.1.1.71
   NAD + Ethanol <=> NADH + H+ + Acetaldehyde  (cytosol)
   Genes: AXE84_RS01625

18. Acetaldehyde:NAD+ oxidoreductase, EC 1.2.1.3, 1.2.1.5
   H2O + NAD + Acetaldehyde => NADH + Acetate + 2 H+  (cytosol)
   Genes: AXE84_RS02545

19. alpha-D-Glucose 1-phosphate 1,6-phosphomutase, EC 5.4.2.2, 5.4.2.5
   Glucose-1-phosphate <=> D-glucose-6-phosphate  (cytosol)
   Genes: AXE84_RS04355